# Bacterial chemotaxis - Brucella suis VBI22
KEGG pathway bsv02030
Organism: Brucella suis VBI22 (Prokaryotes > Bacteria > Alphaproteobacteria > Brucella)
Derived from the reference map by orthology, which does not show that the pathway is active here.
Class: Cellular Processes > Cell motility

Interactions and regulation (reference wiring, genes placed by orthology):
The complex of BSVBI22_B0122 [fliN] + BSVBI22_B0124 [fliM] acts indirectly on the complex of motA + motB.
D-Ribose activates rbsB-1/rbsB-3.

Genes:
rbsB-1 (BSVBI22_A0540): ribose ABC transporter, periplasmic D-ribose-binding protein [K10439]
rbsB-3 (BSVBI22_B0987): ribose ABC transporter, periplasmic D-ribose-binding protein [K10439]
BSVBI22_B0124: flagellar motor switch protein FliM, putative [K02416]
BSVBI22_B0122: flagellar motor switch protein FliN, putative [K02417]
motA (BSVBI22_B0125): flagellar motor protein MotA [K02556]
motB (BSVBI22_B1134): flagellar motor protein MotB [K02557]
